De Novo Triacylglycerol Biosynthesis TG(20:3(5Z,8Z,11Z)/18:3(6Z,9Z,12Z)/22:4(7Z,10Z,13Z,16Z)) (PW173781)

Organism: Rattus norvegicus
Category: Metabolic
Propagated by homology from PW024116

Description
A triglyceride (TG, triacylglycerol, TAG, or triacylglyceride) is an ester derived from glycerol and three fatty acids. Triglycerides are the main constituents of body fat in humans and other animals, as well as vegetable fat. They are also present in the blood to enable the bidirectional transference of adipose fat and blood glucose from the liver, and are a major component of human skin oils. (Wikipedia) De novo biosynthesis of triglycerides is also known as the phosphatidic acid pathway, and it is mainly associated with the liver and adipose tissue. All membrane-localized enzymes are coloured dark green in the image. First, dihydroxyacetone phosphate (or glycerone phosphate) from glycolysis is used by the cytosolic enzyme glycerol-3-phosphate dehydrogenase [NAD(+)] to synthesize sn-glycerol 3-phosphate. Second, the mitochondrial outer membrane enzyme glycerol-3-phosphate acyltransferase esterifies an acyl-group to the sn-1 position of sn-glycerol 3-phosphate to form 1-acyl-sn-glycerol 3-phosphate (lysophosphatidic acid or LPA). The next three steps are localized to the endoplasmic reticulum membrane. The enzyme 1-acyl-sn-glycerol-3-phosphate acyltransferase converts LPA into phosphatidic acid (1,2-diacyl-sn-glycerol 3-phosphate) by esterifying an acyl-group to the sn-2 position of the glycerol backbone. Next, magnesium-dependent phosphatidate phosphatase catalyzes the conversion of phosphatidic acid into diacylglycerol. Last, the enzyme diacylglycerol O-acyltransferase synthesizes triacylglycerol from diacylglycerol and a fatty acyl-CoA.

Proteins
Glycerol-3-phosphate dehydrogenase [NAD(+)], cytoplasmic (Gpd1, Q5I0F4)

Metabolites
Adrenoyl-CoA; Coenzyme A; DG(20:3(5Z,8Z,11Z)/18:3(6Z,9Z,12Z)/0:0); Dihydroxyacetone phosphate; Glycerol 3-phosphate; Hydrogen Ion; LysoPA(20:3(5Z,8Z,11Z)/0:0); Meadoyl-CoA; NAD; NADH; PA(20:3(5Z,8Z,11Z)/18:3(6Z,9Z,12Z)); Phosphate; TG(20:3(5Z,8Z,11Z)/18:3(6Z,9Z,12Z)/22:4(7Z,10Z,13Z,16Z)); Water; γ-Linolenoyl-CoA

Reactions among these elements
1. Dihydroxyacetone phosphate + NADH => Glycerol 3-phosphate + NAD; enzyme: Glycerol-3-phosphate dehydrogenase [NAD(+)], cytoplasmic
2. Meadoyl-CoA + Glycerol 3-phosphate => Coenzyme A + LysoPA(20:3(5Z,8Z,11Z)/0:0); enzyme: Glycerol-3-phosphate acyltransferase (Gpat2)
3. LysoPA(20:3(5Z,8Z,11Z)/0:0) + γ-Linolenoyl-CoA => Coenzyme A + PA(20:3(5Z,8Z,11Z)/18:3(6Z,9Z,12Z)); enzyme: 1-Acyl-sn-glycerol-3-phosphate acyltransferase
4. PA(20:3(5Z,8Z,11Z)/18:3(6Z,9Z,12Z)) + Water => DG(20:3(5Z,8Z,11Z)/18:3(6Z,9Z,12Z)/0:0) + Phosphate; enzyme: Phosphatidate phosphatase
5. DG(20:3(5Z,8Z,11Z)/18:3(6Z,9Z,12Z)/0:0) + Adrenoyl-CoA => TG(20:3(5Z,8Z,11Z)/18:3(6Z,9Z,12Z)/22:4(7Z,10Z,13Z,16Z)) + Coenzyme A; enzyme: Diacylglycerol O-acyltransferase